Pathway: Fatty acid metabolism - Methanosarcina vacuolata
KEGG pathway mvc01212
Organism: Methanosarcina vacuolata (Prokaryotes > Archaea > Methanobacteriota > Methanosarcina)
The steps and any description are KEGG's general ones. This genome's genes are matched to them by orthology.
Class: Pathway map

[Reactions]
  Acetoacetyl-[acp] => (3R)-3-Hydroxybutanoyl-[acyl-carrier protein]. (3R)-3-Hydroxybutanoyl-[acyl-carrier protein] + NADP+ <=> Acetoacetyl-[acp] + NADPH + H+ (R04533, EC 1.1.1.100). Catalysed by 3-oxoacyl-[acyl-carrier protein] reductase: MSVAZ_2437.
  3-Oxohexanoyl-[acp] => (3R)-3-Hydroxyhexanoyl-[acyl-carrier protein]. (3R)-3-Hydroxyhexanoyl-[acyl-carrier protein] + NADP+ <=> 3-Oxohexanoyl-[acp] + NADPH + H+ (R04953, EC 1.1.1.100). Catalysed by 3-oxoacyl-[acyl-carrier protein] reductase: MSVAZ_2437.
  3-Oxooctanoyl-[acp] => (3R)-3-Hydroxyoctanoyl-[acyl-carrier protein]. (3R)-3-Hydroxyoctanoyl-[acyl-carrier protein] + NADP+ <=> 3-Oxooctanoyl-[acp] + NADPH + H+ (R04536, EC 1.1.1.100). Catalysed by 3-oxoacyl-[acyl-carrier protein] reductase: MSVAZ_2437.
  3-Oxodecanoyl-[acp] => (3R)-3-Hydroxydecanoyl-[acyl-carrier protein]. (3R)-3-Hydroxydecanoyl-[acyl-carrier protein] + NADP+ <=> 3-Oxodecanoyl-[acp] + NADPH (R04534, EC 1.1.1.100). Catalysed by 3-oxoacyl-[acyl-carrier protein] reductase: MSVAZ_2437.
  3-Oxododecanoyl-[acp] => (3R)-3-Hydroxydodecanoyl-[acyl-carrier protein]. (3R)-3-Hydroxydodecanoyl-[acyl-carrier protein] + NADP+ <=> 3-Oxododecanoyl-[acp] + NADPH + H+ (R04964, EC 1.1.1.100). Catalysed by 3-oxoacyl-[acyl-carrier protein] reductase: MSVAZ_2437.
  3-Oxotetradecanoyl-[acp] => (3R)-3-Hydroxytetradecanoyl-[acyl-carrier protein]. (3R)-3-Hydroxytetradecanoyl-[acyl-carrier protein] + NADP+ <=> 3-Oxotetradecanoyl-[acp] + NADPH + H+ (R04566, EC 1.1.1.100). Catalysed by 3-oxoacyl-[acyl-carrier protein] reductase: MSVAZ_2437.
  3-Oxohexadecanoyl-[acp] => (3R)-3-Hydroxypalmitoyl-[acyl-carrier protein]. (3R)-3-Hydroxypalmitoyl-[acyl-carrier protein] + NADP+ <=> 3-Oxohexadecanoyl-[acp] + NADPH + H+ (R04543, EC 1.1.1.100). Catalysed by 3-oxoacyl-[acyl-carrier protein] reductase: MSVAZ_2437.
  3-Oxohexanoyl-CoA <=> Butanoyl-CoA + Acetyl-CoA. Acetyl-CoA + Butanoyl-CoA <=> CoA + 3-Oxohexanoyl-CoA (R01177, EC 2.3.1.9). Catalysed by acetyl-CoA C-acetyltransferase: MSVAZ_2906.
  Acetoacetyl-CoA <=> Acetyl-CoA. 2 Acetyl-CoA <=> CoA + Acetoacetyl-CoA (R00238, EC 2.3.1.9). Catalysed by acetyl-CoA C-acetyltransferase: MSVAZ_2906.
  3-Oxostearoyl-[acp] => (3R)-3-Hydroxyoctadecanoyl-[acyl-carrier protein]. 3-Oxostearoyl-[acp] + NADPH + H+ <=> (3R)-3-Hydroxyoctadecanoyl-[acyl-carrier protein] + NADP+ (R07763, EC 1.1.1.100). Catalysed by 3-oxoacyl-[acyl-carrier protein] reductase: MSVAZ_2437.
